AGORA2 Escherichia coli Envira 10 1: Benzoate degradation
Organism: Escherichia coli Envira 10 1
3 reactions and 2 genes.

1. 3-oxoadipyl-CoA thiolase, EC 2.3.1.174
   Coenzyme A + 3-Oxoadipyl-CoA -> Acetyl-CoA + Succinyl-CoA  (cytosol)

2. 1,2-dihydrodihydroxybenzoate dehydrogenase, EC 1.3.1.25
   cis-1,2-dihydroxycyclohexa-3,5-diene-1-carboxylate + Nicotinamide adenine dinucleotide -> Catechol + Carbon dioxide + proton + Nicotinamide adenine dinucleotide - reduced  (cytosol)
   Genes: WP_000347664.1

3. benzoylformate carboxy-lyase
   Benzoylformate + proton <-> Benzaldehyde + Carbon dioxide  (cytosol)
   Genes: ECENVIRA101_RS13175

Genes: WP_000347664.1, ECENVIRA101_RS13175